Fatty acid synthesis in Salmonella enterica subsp enterica serovar Enteritidis str 648903 1 6
Subsystem of AGORA2 Salmonella enterica subsp enterica serovar Enteritidis str 648903 1 6, a genome-scale metabolic model of Salmonella enterica subsp enterica serovar Enteritidis str 648903 1 6, version 2.01. It holds 131 reactions and 11 genes.

1. 2-methylpropionyl-ACPmalonyl-[acyl-carrier-protein] C-acyltransferase (decarboxylating), EC 2.3.1.41
   2-methylpropionyl-ACP,isobutyryl-ACP + H+ + Malonyl-[acyl-carrier protein] => 4-methyl-3-oxo-pentanoyl-ACP + acyl carrier protein + CO2  (cytosol)
   Genes: SEEE0316_RS42985 and SEEE0316_RS42965

2. 4-methyl-3-oxo-pentanoyl-ACPNADP+ oxidoreductase, EC 1.1.1.100
   4-methyl-3-oxo-pentanoyl-ACP + H+ + NADPH <=> 4-methyl-3-hydroxy-pentanoyl-ACP + NADP+  (cytosol)
   Genes: SEEE0316_RS42975

3. 3-methylbutanoyl-ACPmalonyl-[acyl-carrier-protein] C-acyltransferase (decarboxylating), EC 2.3.1.41
   3-methylbutanoyl-ACP,isovaleryl-ACP + H+ + Malonyl-[acyl-carrier protein] => 5-methyl-3-oxo-hexanoyl-ACP + acyl carrier protein + CO2  (cytosol)
   Genes: SEEE0316_RS42985 and SEEE0316_RS42965

4. 5-methyl-3-oxo-hexanoyl-ACPNADP+ oxidoreductase, EC 1.1.1.100
   5-methyl-3-oxo-hexanoyl-ACP + H+ + NADPH <=> 5-methyl-3-hydroxy-hexanoyl-ACP + NADP+  (cytosol)
   Genes: SEEE0316_RS42975

5. 5-methyl-3-hydroxy-hexanoyl-ACP hydro-lyase, EC 4.2.1.59
   5-methyl-3-hydroxy-hexanoyl-ACP => 5-methyl-trans-hex-2-enoyl-ACP + H2O  (cytosol)

6. 5-methyl-trans-hex-2-enoyl-ACPNAD+ oxidoreductase (A-specific), EC 1.3.1.9
   5-methyl-trans-hex-2-enoyl-ACP + H+ + NADH => 5-methyl-hexanoyl-ACP + NAD+  (cytosol)
   Genes: SEEE0316_RS39080

7. 5-methyl-hexanoyl-ACPmalonyl-[acyl-carrier-protein] C-acyltransferase (decarboxylating), EC 2.3.1.41
   5-methyl-hexanoyl-ACP + H+ + Malonyl-[acyl-carrier protein] => 7-methyl-3-oxo-octanoyl-ACP + acyl carrier protein + CO2  (cytosol)
   Genes: SEEE0316_RS42965 and SEEE0316_RS42985

8. 7-methyl-3-oxo-octanoyl-ACPNADP+ oxidoreductase, EC 1.1.1.100
   7-methyl-3-oxo-octanoyl-ACP + H+ + NADPH <=> 7-methyl-3-hydroxy-octanoyl-ACP + NADP+  (cytosol)
   Genes: SEEE0316_RS42975

9. 7-methyl-3-hydroxy-octanoyl-ACP hydro-lyase, EC 4.2.1.59
   7-methyl-3-hydroxy-octanoyl-ACP => 7-methyl-trans-oct-2-enoyl-ACP + H2O  (cytosol)

10. 7-methyl-trans-oct-2-enoyl-ACPNAD+ oxidoreductase (A-specific), EC 1.3.1.9
   7-methyl-trans-oct-2-enoyl-ACP + H+ + NADH => 7-methyl-octanoyl-ACP + NAD+  (cytosol)
   Genes: SEEE0316_RS39080

11. 7-methyl-octanoyl-ACPmalonyl-[acyl-carrier-protein] C-acyltransferase (decarboxylating), EC 2.3.1.41
   7-methyl-octanoyl-ACP + H+ + Malonyl-[acyl-carrier protein] => 9-methyl-3-oxo-decanoyl-ACP + acyl carrier protein + CO2  (cytosol)
   Genes: SEEE0316_RS42965 and SEEE0316_RS42985

12. 9-methyl-3-oxo-decanoyl-ACPNADP+ oxidoreductase, EC 1.1.1.100
   9-methyl-3-oxo-decanoyl-ACP + H+ + NADPH <=> 9-methyl-3-hydroxy-decanoyl-ACP + NADP+  (cytosol)
   Genes: SEEE0316_RS42975

13. 9-methyl-3-hydroxy-decanoyl-ACP hydro-lyase, EC 4.2.1.59
   9-methyl-3-hydroxy-decanoyl-ACP => 9-methyl-trans-dec-2-enoyl-ACP + H2O  (cytosol)

14. 9-methyl-trans-dec-2-enoyl-ACPNAD+ oxidoreductase (A-specific), EC 1.3.1.9
   9-methyl-trans-dec-2-enoyl-ACP + H+ + NADH => 9-methyl-decanoyl-ACP + NAD+  (cytosol)
   Genes: SEEE0316_RS39080

15. 9-methyl-decanoyl-ACPmalonyl-[acyl-carrier-protein] C-acyltransferase (decarboxylating), EC 2.3.1.41
   9-methyl-decanoyl-ACP + H+ + Malonyl-[acyl-carrier protein] => 11-methyl-3-oxo-dodecanoyl-ACP + acyl carrier protein + CO2  (cytosol)
   Genes: SEEE0316_RS42985 and SEEE0316_RS42965

16. 11-methyl-3-oxo-dodecanoyl-ACPNADP+ oxidoreductase, EC 1.1.1.100
   11-methyl-3-oxo-dodecanoyl-ACP + H+ + NADPH <=> 11-methyl-3-hydroxy-dodecanoyl-ACP + NADP+  (cytosol)
   Genes: SEEE0316_RS42975

17. 11-methyl-3-hydroxy-dodecanoyl-ACP hydro-lyase, EC 4.2.1.59
   11-methyl-3-hydroxy-dodecanoyl-ACP => 11-methyl-trans-dodec-2-enoyl-ACP + H2O  (cytosol)

18. 11-methyl-trans-dodec-2-enoyl-ACPNAD+ oxidoreductase (A-specific), EC 1.3.1.9
   11-methyl-trans-dodec-2-enoyl-ACP + H+ + NADH => 11-methyl-dodecanoyl-ACP + NAD+  (cytosol)
   Genes: SEEE0316_RS39080

19. 11-methyl-dodecanoyl-ACPmalonyl-[acyl-carrier-protein] C-acyltransferase (decarboxylating), EC 2.3.1.41
   11-methyl-dodecanoyl-ACP + H+ + Malonyl-[acyl-carrier protein] => 13-methyl-3-oxo-tetra-decanoyl-ACP + acyl carrier protein + CO2  (cytosol)
   Genes: SEEE0316_RS42985 and SEEE0316_RS42965

20. 13-methyl-3-oxo-tetra-decanoyl-ACPNADP+ oxidoreductase, EC 1.1.1.100
   13-methyl-3-oxo-tetra-decanoyl-ACP + H+ + NADPH <=> 13-methyl-3-hydroxy-tetra-decanoyl-ACP + NADP+  (cytosol)
   Genes: SEEE0316_RS42975

21. 13-methyl-3-hydroxy-tetra-decanoyl-ACP hydro-lyase, EC 4.2.1.59
   13-methyl-3-hydroxy-tetra-decanoyl-ACP => 13-methyl-trans-tetra-dec-2-enoyl-ACP + H2O  (cytosol)

22. 13-methyl-trans-tetra-dec-2-enoyl-ACPNAD+ oxidoreductase (A-specific), EC 1.3.1.9
   13-methyl-trans-tetra-dec-2-enoyl-ACP + H+ + NADH => 13-methyl-tetra-decanoyl-ACP + NAD+  (cytosol)
   Genes: SEEE0316_RS39080

23. 13-methyl-tetra-decanoyl-ACPmalonyl-[acyl-carrier-protein] C-acyltransferase (decarboxylating), EC 2.3.1.41
   13-methyl-tetra-decanoyl-ACP + H+ + Malonyl-[acyl-carrier protein] => 15-methyl-3-oxo-hexa-decanoyl-ACP + acyl carrier protein + CO2  (cytosol)
   Genes: SEEE0316_RS42985 and SEEE0316_RS42965

24. 15-methyl-3-oxo-hexa-decanoyl-ACPNADP+ oxidoreductase, EC 1.1.1.100
   15-methyl-3-oxo-hexa-decanoyl-ACP + H+ + NADPH <=> 15-methyl-3-hydroxy-hexa-decanoyl-ACP + NADP+  (cytosol)
   Genes: SEEE0316_RS42975

25. 15-methyl-3-hydroxy-hexa-decanoyl-ACP hydro-lyase, EC 4.2.1.59
   15-methyl-3-hydroxy-hexa-decanoyl-ACP => 15-methyl-trans-hexa-dec-2-enoyl-ACP + H2O  (cytosol)

26. 15-methyl-trans-hexa-dec-2-enoyl-ACPNAD+ oxidoreductase (A-specific), EC 1.3.1.9
   15-methyl-trans-hexa-dec-2-enoyl-ACP + H+ + NADH => 15-methyl-hexa-decanoyl-ACP + NAD+  (cytosol)
   Genes: SEEE0316_RS39080

27. 4-methyl-3-oxo-hexanoyl-ACPmalonyl-[acyl-carrier-protein] C-acyltransferase (decarboxylating), EC 2.3.1.41
   2-methylbutanoyl-ACP,2-methylbutyryl-ACP + H+ + Malonyl-[acyl-carrier protein] => 4-methyl-3-oxo-hexanoyl-ACP + acyl carrier protein + CO2  (cytosol)
   Genes: SEEE0316_RS42965 and SEEE0316_RS42985

28. 4-methyl-3-oxo-hexanoyl-ACPNADP+ oxidoreductase, EC 1.1.1.100
   4-methyl-3-oxo-hexanoyl-ACP + H+ + NADPH <=> 4-methyl-3-hydroxy-hexanoyl-ACP + NADP+  (cytosol)
   Genes: SEEE0316_RS42975

29. 4-methyl-3-hydroxy-hexanoyl-ACP hydro-lyase, EC 4.2.1.59
   4-methyl-3-hydroxy-hexanoyl-ACP => 4-methyl-trans-hex-2-enoyl-ACP + H2O  (cytosol)

30. 4-methyl-trans-hex-2-enoyl-ACPNAD+ oxidoreductase (A-specific), EC 1.3.1.9
   4-methyl-trans-hex-2-enoyl-ACP + H+ + NADH => 4-methyl-hexanoyl-ACP + NAD+  (cytosol)
   Genes: SEEE0316_RS39080

31. 4-methyl-hexanoyl-ACPmalonyl-[acyl-carrier-protein] C-acyltransferase (decarboxylating), EC 2.3.1.41
   4-methyl-hexanoyl-ACP + H+ + Malonyl-[acyl-carrier protein] => 6-methyl-3-oxo-octanoyl-ACP + acyl carrier protein + CO2  (cytosol)
   Genes: SEEE0316_RS42985 and SEEE0316_RS42965

32. 6-methyl-3-oxo-octanoyl-ACPNADP+ oxidoreductase, EC 1.1.1.100
   6-methyl-3-oxo-octanoyl-ACP + H+ + NADPH <=> 6-methyl-3-hydroxy-octanoyl-ACP + NADP+  (cytosol)
   Genes: SEEE0316_RS42975

33. 6-methyl-3-hydroxy-octanoyl-ACP hydro-lyase, EC 4.2.1.59
   6-methyl-3-hydroxy-octanoyl-ACP => 6-methyl-trans-oct-2-enoyl-ACP + H2O  (cytosol)

34. 6-methyl-trans-oct-2-enoyl-ACPNAD+ oxidoreductase (A-specific), EC 1.3.1.9
   6-methyl-trans-oct-2-enoyl-ACP + H+ + NADH => 6-methyl-octanoyl-ACP + NAD+  (cytosol)
   Genes: SEEE0316_RS39080

35. 6-methyl-octanoyl-ACPmalonyl-[acyl-carrier-protein] C-acyltransferase (decarboxylating), EC 2.3.1.41
   6-methyl-octanoyl-ACP + H+ + Malonyl-[acyl-carrier protein] => 8-methyl-3-oxo-decanoyl-ACP + acyl carrier protein + CO2  (cytosol)
   Genes: SEEE0316_RS42965 and SEEE0316_RS42985

36. 8-methyl-3-oxo-decanoyl-ACPNADP+ oxidoreductase, EC 1.1.1.100
   8-methyl-3-oxo-decanoyl-ACP + H+ + NADPH <=> 8-methyl-3-hydroxy-decanoyl-ACP + NADP+  (cytosol)
   Genes: SEEE0316_RS42975

37. 8-methyl-3-hydroxy-decanoyl-ACP hydro-lyase, EC 4.2.1.59
   8-methyl-3-hydroxy-decanoyl-ACP => 8-methyl-trans-dec-2-enoyl-ACP + H2O  (cytosol)

38. 8-methyl-trans-dec-2-enoyl-ACPNAD+ oxidoreductase (A-specific), EC 1.3.1.9
   8-methyl-trans-dec-2-enoyl-ACP + H+ + NADH => 8-methyl-decanoyl-ACP + NAD+  (cytosol)
   Genes: SEEE0316_RS39080

39. 8-methyl-decanoyl-ACPmalonyl-[acyl-carrier-protein] C-acyltransferase (decarboxylating), EC 2.3.1.41
   8-methyl-decanoyl-ACP + H+ + Malonyl-[acyl-carrier protein] => 10-methyl-3-oxo-dodecanoyl-ACP + acyl carrier protein + CO2  (cytosol)
   Genes: SEEE0316_RS42965 and SEEE0316_RS42985

40. 10-methyl-3-oxo-dodecanoyl-ACPNADP+ oxidoreductase, EC 1.1.1.100
   10-methyl-3-oxo-dodecanoyl-ACP + H+ + NADPH <=> 10-methyl-3-hydroxy-dodecanoyl-ACP + NADP+  (cytosol)
   Genes: SEEE0316_RS42975

41. 10-methyl-3-hydroxy-dodecanoyl-ACP hydro-lyase, EC 4.2.1.59
   10-methyl-3-hydroxy-dodecanoyl-ACP => 10-methyl-trans-dodec-2-enoyl-ACP + H2O  (cytosol)

42. 10-methyl-trans-dodec-2-enoyl-ACPNAD+ oxidoreductase (A-specific), EC 1.3.1.9
   10-methyl-trans-dodec-2-enoyl-ACP + H+ + NADH => 10-methyl-dodecanoyl-ACP + NAD+  (cytosol)
   Genes: SEEE0316_RS39080

43. 10-methyl-dodecanoyl-ACPmalonyl-[acyl-carrier-protein] C-acyltransferase (decarboxylating), EC 2.3.1.41
   10-methyl-dodecanoyl-ACP + H+ + Malonyl-[acyl-carrier protein] => 12-methyl-3-oxo-tetra-decanoyl-ACP + acyl carrier protein + CO2  (cytosol)
   Genes: SEEE0316_RS42965 and SEEE0316_RS42985

44. 12-methyl-3-oxo-tetra-decanoyl-ACPNADP+ oxidoreductase, EC 1.1.1.100
   12-methyl-3-oxo-tetra-decanoyl-ACP + H+ + NADPH <=> 12-methyl-3-hydroxy-tetra-decanoyl-ACP + NADP+  (cytosol)
   Genes: SEEE0316_RS42975

45. 12-methyl-3-hydroxy-tetra-decanoyl-ACP hydro-lyase, EC 4.2.1.59
   12-methyl-3-hydroxy-tetra-decanoyl-ACP => 12-methyl-trans-tetra-dec-2-enoyl-ACP + H2O  (cytosol)

46. 12-methyl-trans-tetra-dec-2-enoyl-ACPNAD+ oxidoreductase (A-specific), EC 1.3.1.9
   12-methyl-trans-tetra-dec-2-enoyl-ACP + H+ + NADH => 12-methyl-tetra-decanoyl-ACP + NAD+  (cytosol)
   Genes: SEEE0316_RS39080

47. 12-methyl-tetra-decanoyl-ACPmalonyl-[acyl-carrier-protein] C-acyltransferase (decarboxylating), EC 2.3.1.41
   12-methyl-tetra-decanoyl-ACP + H+ + Malonyl-[acyl-carrier protein] => 14-methyl-3-oxo-hexa-decanoyl-ACP + acyl carrier protein + CO2  (cytosol)
   Genes: SEEE0316_RS42965 and SEEE0316_RS42985

48. 14-methyl-3-oxo-hexa-decanoyl-ACPNADP+ oxidoreductase, EC 1.1.1.100
   14-methyl-3-oxo-hexa-decanoyl-ACP + H+ + NADPH <=> 14-methyl-3-hydroxy-hexa-decanoyl-ACP + NADP+  (cytosol)
   Genes: SEEE0316_RS42975

49. 14-methyl-3-hydroxy-hexa-decanoyl-ACP hydro-lyase, EC 4.2.1.59
   14-methyl-3-hydroxy-hexa-decanoyl-ACP => 14-methyl-trans-hexa-dec-2-enoyl-ACP + H2O  (cytosol)

50. 14-methyl-trans-hexa-dec-2-enoyl-ACPNAD+ oxidoreductase (A-specific), EC 1.3.1.9
   14-methyl-trans-hexa-dec-2-enoyl-ACP + H+ + NADH => 14-methyl-hexa-decanoyl-ACP + NAD+  (cytosol)
   Genes: SEEE0316_RS39080

51. 10-methyl-trans-undec-2-enoyl-ACPNAD+ oxidoreductase (A-specific), EC 1.3.1.9
   10-methyl-trans-undec-2-enoyl-ACP + H+ + NADH => 10-methyl-undecanoyl-ACP + NAD+  (cytosol)
   Genes: SEEE0316_RS39080

52. 10-methyl-undecanoyl-ACPmalonyl-[acyl-carrier-protein] C-acyltransferase (decarboxylating), EC 2.3.1.41
   10-methyl-undecanoyl-ACP + H+ + Malonyl-[acyl-carrier protein] => 12-methyl-3-oxo-tridecanoyl-ACP + acyl carrier protein + CO2  (cytosol)
   Genes: SEEE0316_RS42965 and SEEE0316_RS42985

53. 12-methyl-3-oxo-tridecanoyl-ACPNADP+ oxidoreductase, EC 1.1.1.100
   12-methyl-3-oxo-tridecanoyl-ACP + H+ + NADPH <=> 12-methyl-3-hydroxy-tridecanoyl-ACP + NADP+  (cytosol)
   Genes: SEEE0316_RS42975

54. 12-methyl-trans-tridec-2-enoyl-ACPNAD+ oxidoreductase (A-specific), EC 1.3.1.9
   12-methyl-trans-tridec-2-enoyl-ACP + H+ + NADH => 12-methyl-tridecanoyl-ACP + NAD+  (cytosol)
   Genes: SEEE0316_RS39080

55. 12-methyl-tridecanoyl-ACPmalonyl-[acyl-carrier-protein] C-acyltransferase (decarboxylating), EC 2.3.1.41
   12-methyl-tridecanoyl-ACP + H+ + Malonyl-[acyl-carrier protein] => 14-methyl-3-oxo-pentadecanoyl-ACP + acyl carrier protein + CO2  (cytosol)
   Genes: SEEE0316_RS42985 and SEEE0316_RS42965

56. 14-methyl-3-oxo-pentadecanoyl-ACPNADP+ oxidoreductase, EC 1.1.1.100
   14-methyl-3-oxo-pentadecanoyl-ACP + H+ + NADPH <=> 14-methyl-3-hydroxy-pentadecanoyl-ACP + NADP+  (cytosol)
   Genes: SEEE0316_RS42975

57. 14-methyl-trans-pentadec-2-enoyl-ACPNAD+ oxidoreductase (A-specific), EC 1.3.1.9
   14-methyl-trans-pentadec-2-enoyl-ACP + H+ + NADH => 14-methyl-pentadecanoyl-ACP + NAD+  (cytosol)
   Genes: SEEE0316_RS39080

58. 4-methyl-trans-pent-2-enoyl-ACPNAD+ oxidoreductase (A-specific), EC 1.3.1.9
   4-methyl-trans-pent-2-enoyl-ACP + H+ + NADH => 4-methyl-pentanoyl-ACP + NAD+  (cytosol)
   Genes: SEEE0316_RS39080

59. 4-methyl-pentanoyl-ACPmalonyl-[acyl-carrier-protein] C-acyltransferase (decarboxylating), EC 2.3.1.41
   4-methyl-pentanoyl-ACP + H+ + Malonyl-[acyl-carrier protein] => 6-methyl-3-oxo-heptanoyl-ACP + acyl carrier protein + CO2  (cytosol)
   Genes: SEEE0316_RS42965 and SEEE0316_RS42985

60. 6-methyl-3-oxo-heptanoyl-ACPNADP+ oxidoreductase, EC 1.1.1.100
   6-methyl-3-oxo-heptanoyl-ACP + H+ + NADPH <=> 6-methyl-3-hydroxy-heptanoyl-ACP + NADP+  (cytosol)
   Genes: SEEE0316_RS42975

61. 6-methyl-trans-hept-2-enoyl-ACPNAD+ oxidoreductase (A-specific), EC 1.3.1.9
   6-methyl-trans-hept-2-enoyl-ACP + H+ + NADH => 6-methyl-heptanoyl-ACP + NAD+  (cytosol)
   Genes: SEEE0316_RS39080

62. 6-methyl-heptanoyl-ACPmalonyl-[acyl-carrier-protein] C-acyltransferase (decarboxylating), EC 2.3.1.41
   6-methyl-heptanoyl-ACP + H+ + Malonyl-[acyl-carrier protein] => 8-methyl-3-oxo-nonanoyl-ACP + acyl carrier protein + CO2  (cytosol)
   Genes: SEEE0316_RS42985 and SEEE0316_RS42965

63. 8-methyl-3-oxo-nonanoyl-ACPNADP+ oxidoreductase, EC 1.1.1.100
   8-methyl-3-oxo-nonanoyl-ACP + H+ + NADPH <=> 8-methyl-3-hydroxy-nonanoyl-ACP + NADP+  (cytosol)
   Genes: SEEE0316_RS42975

64. 8-methyl-trans-non-2-enoyl-ACPNAD+ oxidoreductase (A-specific), EC 1.3.1.9
   8-methyl-trans-non-2-enoyl-ACP + H+ + NADH => 8-methyl-nonanoyl-ACP + NAD+  (cytosol)
   Genes: SEEE0316_RS39080

65. 8-methyl-nonanoyl-ACPmalonyl-[acyl-carrier-protein] C-acyltransferase (decarboxylating), EC 2.3.1.41
   8-methyl-nonanoyl-ACP + H+ + Malonyl-[acyl-carrier protein] => 10-methyl-3-oxo-undecanoyl-ACP + acyl carrier protein + CO2  (cytosol)
   Genes: SEEE0316_RS42965 and SEEE0316_RS42985

66. 10-methyl-3-oxo-undecanoyl-ACPNADP+ oxidoreductase, EC 1.1.1.100
   10-methyl-3-oxo-undecanoyl-ACP + H+ + NADPH <=> 10-methyl-3-hydroxy-undecanoyl-ACP + NADP+  (cytosol)
   Genes: SEEE0316_RS42975

67. 3-hydroxyacyl-CoA dehydratase (3-hydroxyisobutyryl-CoA), EC 4.2.1.17
   2-Methylprop-2-enoyl-CoA + H2O => (S)-3-Hydroxyisobutyryl-CoA  (cytosol)
   Genes: SEEE0316_RS42755 or SEEE0316_RS39680

68. 2-Methylprop-2-enoyl-CoA (2-Methylbut-2-enoyl-CoA), EC 4.2.1.17
   2-methylcrotonoyl-CoA(4-) + H2O <=> (2S,3S)-3-hydroxy-2-methylbutanoyl-CoA(4-)  (cytosol)
   Genes: SEEE0316_RS42755 or SEEE0316_RS39680

69. 3-hydroxyacyl-CoA dehydrogenase (2-Methylacetoacetyl-CoA), EC 1.1.1.35
   (2S,3S)-3-hydroxy-2-methylbutanoyl-CoA(4-) + NAD+ <=> 2-methylacetoacetyl-CoA(4-) + H+ + NADH  (cytosol)
   Genes: (unknown gene and (SEEE0316_RS42755 or SEEE0316_RS39680)) or (SEEE0316_RS42755 or SEEE0316_RS39680)

70. Fatty-Acid- Coenzyme A Ligase (Tetradecanoate), EC 6.2.1.3
   ATP + CoA + tetradecanoate (n-C14:0) => AMP + Diphosphate + Tetradecanoyl-CoA (n-C14:0CoA)  (cytosol)
   Genes: SEEE0316_RS27545 or WP_000758418.1

71. C160 Fatty Acid Activation, EC 6.2.1.3
   ATP + CoA + Hexadecanoate (n-C16:0) => AMP + Palmitoyl-CoA (n-C16:0CoA) + Diphosphate  (cytosol)
   Genes: WP_000758418.1 or SEEE0316_RS27545

72. Fatty-Acid- Coenzyme A Ligase (Hexadecenoate)
   ATP + CoA + Hexadecenoate (n-C16:1) <=> AMP + Hexadecenoyl-CoA (n-C16:1CoA) + Diphosphate  (cytosol)
   Genes: WP_000758418.1 or SEEE0316_RS27545

73. C180 Fatty Acid Activation, EC 6.2.1.3
   ATP + CoA + octadecanoate (n-C18:0) => AMP + Diphosphate + Stearoyl-CoA (n-C18:0CoA)  (cytosol)
   Genes: WP_000758418.1 or SEEE0316_RS27545

74. C181 Fatty Acid Activation, EC 6.2.1.3
   ATP + CoA + octadecenoate (n-C18:1) => AMP + Octadecenoyl-CoA (n-C18:1CoA) + Diphosphate  (cytosol)
   Genes: WP_000758418.1 or SEEE0316_RS27545

75. fatty-acid--CoA ligase (ANTEISO15), EC 6.2.1.3
   ATP + CoA + Fatty acid (Anteiso-C15:0) <=> fa4coa,Anteiso-C15:0 CoA Anteisopentadecanoyl-CoA + AMP + Diphosphate  (cytosol)
   Genes: SEEE0316_RS27545 or WP_000758418.1

76. fatty-acid--CoA ligase (ANTEISO17), EC 6.2.1.3
   ATP + CoA + Fatty acid (Anteiso-C17:0) <=> fa12coa,Anteiso-C17:0 CoA Anteisoheptadecanoyl-CoA + AMP + Diphosphate  (cytosol)
   Genes: SEEE0316_RS27545 or WP_000758418.1

77. fatty-acid--CoA ligase (ISO14), EC 6.2.1.3
   ATP + CoA + Fatty acid (Iso-C14:0) <=> AMP + fa1coa,Iso-C14:0 CoA Isotetradecanoyl-CoA + Diphosphate  (cytosol)
   Genes: WP_000758418.1 or SEEE0316_RS27545

78. fatty-acid--CoA ligase (ISO15), EC 6.2.1.3
   ATP + CoA + Fatty acid (Iso-C15:0) <=> AMP + fa3coa,Iso-C15:0 CoA Isopentadecanoyl-CoA + Diphosphate  (cytosol)
   Genes: WP_000758418.1 or SEEE0316_RS27545

79. fatty-acid--CoA ligase (ISO16), EC 6.2.1.3
   ATP + CoA + Fatty acid (iso-C16:0) <=> AMP + fa6coa,Iso-C16:0 CoA Isohexadecanoyl-CoA + Diphosphate  (cytosol)
   Genes: SEEE0316_RS27545 or WP_000758418.1

80. fatty-acid--CoA ligase (ISO17), EC 6.2.1.3
   ATP + CoA + Fatty acid (Iso-C17:0) <=> AMP + fa11coa, Iso-C17:0 CoA Isoheptadecanoyl-CoA + Diphosphate  (cytosol)
   Genes: SEEE0316_RS27545 or WP_000758418.1

81. 3-hydroxyacyl-CoA dehydrogenase (acetoacetyl-CoA), EC 1.1.1.35
   Acetoacetyl-CoA + H+ + NADH <=> (S)-3-hydroxybutanoyl-CoA(4-) + NAD+  (cytosol)
   Genes: ((SEEE0316_RS39680 or SEEE0316_RS42755) and unknown gene) or (SEEE0316_RS39680 or SEEE0316_RS42755)

82. 3-hydroxyacyl-CoA dehydratase (3-hydroxybutanoyl-CoA), EC 4.2.1.17
   (S)-3-hydroxybutanoyl-CoA(4-) <=> crotonoyl-CoA(4-) + H2O  (cytosol)
   Genes: SEEE0316_RS39680 or SEEE0316_RS42755

83. 3-hydroxyacyl-CoA dehydrogenase (3-oxohexanoyl-CoA), EC 1.1.1.35
   3-Oxohexanoyl-CoA + H+ + NADH <=> (S)-3-Hydroxyhexanoyl-CoA + NAD+  (cytosol)
   Genes: ((SEEE0316_RS42755 or SEEE0316_RS39680) and unknown gene) or (SEEE0316_RS42755 or SEEE0316_RS39680)

84. 3-hydroxyacyl-CoA dehydrogenase (3-oxooctanoyl-CoA), EC 1.1.1.35
   3-Oxooctanoyl-CoA + H+ + NADH <=> (S)-3-Hydroxyoctanoyl-CoA + NAD+  (cytosol)
   Genes: (unknown gene and (SEEE0316_RS39680 or SEEE0316_RS42755)) or (SEEE0316_RS39680 or SEEE0316_RS42755)

85. 3-hydroxyacyl-CoA dehydratase (3-hydroxyoctanoyl-CoA), EC 4.2.1.17
   (S)-3-Hydroxyoctanoyl-CoA <=> H2O + trans-Oct-2-enoyl-CoA  (cytosol)
   Genes: SEEE0316_RS42755 or SEEE0316_RS39680

86. 3-hydroxyacyl-CoA dehydrogenase (3-oxodecanoyl-CoA), EC 1.1.1.35
   3-Oxodecanoyl-CoA + H+ + NADH <=> (S)-3-Hydroxydecanoyl-CoA + NAD+  (cytosol)
   Genes: (unknown gene and (SEEE0316_RS39680 or SEEE0316_RS42755)) or (SEEE0316_RS39680 or SEEE0316_RS42755)

87. 3-hydroxyacyl-CoA dehydratase (3-hydroxydecanoyl-CoA), EC 4.2.1.17
   (S)-3-Hydroxydecanoyl-CoA <=> trans-Dec-2-enoyl-CoA + H2O  (cytosol)
   Genes: SEEE0316_RS42755 or SEEE0316_RS39680

88. 3-hydroxyacyl-CoA dehydrogenase (3-oxododecanoyl-CoA), EC 1.1.1.35
   3-Oxododecanoyl-CoA + H+ + NADH <=> (S)-3-Hydroxydodecanoyl-CoA + NAD+  (cytosol)
   Genes: (unknown gene and (SEEE0316_RS42755 or SEEE0316_RS39680)) or (SEEE0316_RS42755 or SEEE0316_RS39680)

89. 3-hydroxyacyl-CoA dehydratase (3-hydroxydodecanoyl-CoA), EC 4.2.1.17
   (S)-3-Hydroxydodecanoyl-CoA <=> trans-Dodec-2-enoyl-CoA + H2O  (cytosol)
   Genes: SEEE0316_RS39680 or SEEE0316_RS42755

90. 3-hydroxyacyl-CoA dehydrogenase (3-oxotetradecanoyl-CoA), EC 1.1.1.35
   3-Oxotetradecanoyl-CoA + H+ + NADH <=> (S)-3-Hydroxytetradecanoyl-CoA + NAD+  (cytosol)
   Genes: ((SEEE0316_RS39680 or SEEE0316_RS42755) and unknown gene) or (SEEE0316_RS42755 or SEEE0316_RS39680)

91. 3-hydroxyacyl-CoA dehydratase (3-hydroxytetradecanoyl-CoA), EC 4.2.1.17
   (S)-3-Hydroxytetradecanoyl-CoA <=> H2O + trans-Tetradec-2-enoyl-CoA  (cytosol)
   Genes: SEEE0316_RS39680 or SEEE0316_RS42755

92. 3-hydroxyacyl-CoA dehydrogenase (3-oxohexadecanoyl-CoA), EC 1.1.1.35
   3-oxopalmitoyl-CoA(4-) + H+ + NADH <=> (S)-3-Hydroxyhexadecanoyl-CoA + NAD+  (cytosol)
   Genes: ((SEEE0316_RS39680 or SEEE0316_RS42755) and unknown gene) or (SEEE0316_RS39680 or SEEE0316_RS42755)

93. 3-hydroxyacyl-CoA dehydratase (3-hydroxyhexadecanoyl-CoA), EC 4.2.1.17
   (S)-3-Hydroxyhexadecanoyl-CoA <=> H2O + trans-Hexadec-2-enoyl-CoA  (cytosol)
   Genes: SEEE0316_RS39680 or SEEE0316_RS42755

94. 3-hydroxyadipyl-CoA dehydrogenase (NADH), EC 1.1.1.35
   (3S)-3-Hydroxyadipyl-CoA + NAD+ => H+ + NADH + 3-Oxoadipyl-CoA  (cytosol)
   Genes: ((SEEE0316_RS42755 or SEEE0316_RS39680) and unknown gene) or (SEEE0316_RS42755 or SEEE0316_RS39680)

95. beta-ketoacyl-ACP synthase, EC 2.3.1.41
   Acetyl-ACP + H+ + Malonyl-[acyl-carrier protein] => acyl carrier protein + Acetoacetyl-ACP + CO2  (cytosol)
   Genes: (SEEE0316_RS42985 and SEEE0316_RS42965) or SEEE0316_RS42805

96. 3-oxoacyl-[acyl-carrier-protein] reductase (n-C4:0), EC 1.1.1.100
   Acetoacetyl-ACP + H+ + NADPH <=> (3R)-3-Hydroxyacyl-[acyl-carrier protein] + NADP+  (cytosol)
   Genes: SEEE0316_RS42975

97. 3-hydroxyacyl-[acyl-carrier-protein] dehydratase (n-C4:0), EC 4.2.1.59
   (3R)-3-Hydroxyacyl-[acyl-carrier protein] => But-2-enoyl-[acyl-carrier protein] + H2O  (cytosol)

98. enoyl-[acyl-carrier-protein] reductase (NADH) (n-C4:0), EC 1.3.1.9
   But-2-enoyl-[acyl-carrier protein] + H+ + NADH => Butyryl-ACP (n-C4:0ACP) + NAD+  (cytosol)
   Genes: SEEE0316_RS39080

99. 3-oxoacyl-[acyl-carrier-protein] synthase (n-C6:0), EC 2.3.1.41
   Butyryl-ACP (n-C4:0ACP) + H+ + Malonyl-[acyl-carrier protein] => 3-Oxohexanoyl-[acyl-carrier protein] + acyl carrier protein + CO2  (cytosol)
   Genes: (SEEE0316_RS42985 and SEEE0316_RS42965) or SEEE0316_RS42805

100. 3-oxoacyl-[acyl-carrier-protein] reductase (n-C6:0), EC 1.1.1.100
   3-Oxohexanoyl-[acyl-carrier protein] + H+ + NADPH <=> (R)-3-Hydroxyhexanoyl-[acyl-carrier protein] + NADP+  (cytosol)
   Genes: SEEE0316_RS42975

101. 3-hydroxyacyl-[acyl-carrier-protein] dehydratase (n-C6:0), EC 4.2.1.59
   (R)-3-Hydroxyhexanoyl-[acyl-carrier protein] => H2O + trans-Hex-2-enoyl-[acyl-carrier protein]  (cytosol)

102. enoyl-[acyl-carrier-protein] reductase (NADH) (n-C6:0), EC 1.3.1.9
   H+ + NADH + trans-Hex-2-enoyl-[acyl-carrier protein] => Hexanoyl-ACP (n-C6:0ACP) + NAD+  (cytosol)
   Genes: SEEE0316_RS39080

103. 3-oxoacyl-[acyl-carrier-protein] synthase (n-C8:0), EC 2.3.1.41
   H+ + Hexanoyl-ACP (n-C6:0ACP) + Malonyl-[acyl-carrier protein] => 3-Oxooctanoyl-[acyl-carrier protein] + acyl carrier protein + CO2  (cytosol)
   Genes: (SEEE0316_RS42985 and SEEE0316_RS42965) or SEEE0316_RS42805

104. 3-oxoacyl-[acyl-carrier-protein] reductase (n-C8:0), EC 1.1.1.100
   3-Oxooctanoyl-[acyl-carrier protein] + H+ + NADPH <=> (R)-3-Hydroxyoctanoyl-[acyl-carrier protein] + NADP+  (cytosol)
   Genes: SEEE0316_RS42975

105. 3-hydroxyacyl-[acyl-carrier-protein] dehydratase (n-C8:0), EC 4.2.1.59
   (R)-3-Hydroxyoctanoyl-[acyl-carrier protein] => H2O + trans-Oct-2-enoyl-[acyl-carrier protein]  (cytosol)

106. enoyl-[acyl-carrier-protein] reductase (NADH) (n-C8:0), EC 1.3.1.9
   H+ + NADH + trans-Oct-2-enoyl-[acyl-carrier protein] => NAD+ + Octanoyl-ACP (n-C8:0ACP)  (cytosol)
   Genes: SEEE0316_RS39080

107. 3-oxoacyl-[acyl-carrier-protein] synthase (n-C10:0), EC 2.3.1.41
   H+ + Malonyl-[acyl-carrier protein] + Octanoyl-ACP (n-C8:0ACP) => 3-Oxodecanoyl-[acyl-carrier protein] + acyl carrier protein + CO2  (cytosol)
   Genes: (SEEE0316_RS42985 and SEEE0316_RS42965) or SEEE0316_RS42805

108. 3-oxoacyl-[acyl-carrier-protein] reductase (n-C10:0), EC 1.1.1.100
   3-Oxodecanoyl-[acyl-carrier protein] + H+ + NADPH <=> (R)-3-Hydroxydecanoyl-[acyl-carrier protein] + NADP+  (cytosol)
   Genes: SEEE0316_RS42975

109. 3-hydroxyacyl-[acyl-carrier-protein] dehydratase (n-C10:0), EC 4.2.1.59
   (R)-3-Hydroxydecanoyl-[acyl-carrier protein] => H2O + trans-Dec-2-enoyl-[acyl-carrier protein]  (cytosol)

110. enoyl-[acyl-carrier-protein] reductase (NADH) (n-C10:0), EC 1.3.1.9
   H+ + NADH + trans-Dec-2-enoyl-[acyl-carrier protein] => Decanoyl-ACP (n-C10:0ACP) + NAD+  (cytosol)
   Genes: SEEE0316_RS39080

111. 3-oxoacyl-[acyl-carrier-protein] synthase (n-C12:0), EC 2.3.1.41
   Decanoyl-ACP (n-C10:0ACP) + H+ + Malonyl-[acyl-carrier protein] => 3-Oxododecanoyl-[acyl-carrier protein] + acyl carrier protein + CO2  (cytosol)
   Genes: (SEEE0316_RS42965 and SEEE0316_RS42985) or SEEE0316_RS42805

112. 3-oxoacyl-[acyl-carrier-protein] reductase (n-C12:0), EC 1.1.1.100
   3-Oxododecanoyl-[acyl-carrier protein] + H+ + NADPH <=> (R)-3-Hydroxydodecanoyl-[acyl-carrier protein] + NADP+  (cytosol)
   Genes: SEEE0316_RS42975

113. 3-hydroxyacyl-[acyl-carrier-protein] dehydratase (n-C12:0), EC 4.2.1.59
   (R)-3-Hydroxydodecanoyl-[acyl-carrier protein] => H2O + trans-Dodec-2-enoyl-[acyl-carrier protein]  (cytosol)

114. enoyl-[acyl-carrier-protein] reductase (NADH) (n-C12:0), EC 1.3.1.9
   H+ + NADH + trans-Dodec-2-enoyl-[acyl-carrier protein] => Dodecanoyl-ACP (n-C12:0ACP) + NAD+  (cytosol)
   Genes: SEEE0316_RS39080

115. 3-oxoacyl-[acyl-carrier-protein] synthase (n-C14:0), EC 2.3.1.41
   Dodecanoyl-ACP (n-C12:0ACP) + H+ + Malonyl-[acyl-carrier protein] => 3-Oxotetradecanoyl-[acyl-carrier protein] + acyl carrier protein + CO2  (cytosol)
   Genes: (SEEE0316_RS42965 and SEEE0316_RS42985) or SEEE0316_RS42805

116. 3-oxoacyl-[acyl-carrier-protein] reductase (n-C14:0), EC 1.1.1.100
   3-Oxotetradecanoyl-[acyl-carrier protein] + H+ + NADPH <=> (R)-3-Hydroxytetradecanoyl-[acyl-carrier protein] + NADP+  (cytosol)
   Genes: SEEE0316_RS42975

117. 3-hydroxyacyl-[acyl-carrier-protein] dehydratase (n-C14:0), EC 4.2.1.59
   (R)-3-Hydroxytetradecanoyl-[acyl-carrier protein] => H2O + trans-Tetradec-2-enoyl-[acyl-carrier protein]  (cytosol)

118. enoyl-[acyl-carrier-protein] reductase (NADH) (n-C14:0), EC 1.3.1.9
   H+ + NADH + trans-Tetradec-2-enoyl-[acyl-carrier protein] => Myristoyl-ACP (n-C14:0ACP) + NAD+  (cytosol)
   Genes: SEEE0316_RS39080

119. 3-oxoacyl-[acyl-carrier-protein] synthase (n-C16:0), EC 2.3.1.41
   H+ + Malonyl-[acyl-carrier protein] + Myristoyl-ACP (n-C14:0ACP) => 3-Oxohexadecanoyl-[acyl-carrier protein] + acyl carrier protein + CO2  (cytosol)
   Genes: (SEEE0316_RS42965 and SEEE0316_RS42985) or SEEE0316_RS42805

120. 3-oxoacyl-[acyl-carrier-protein] reductase (n-C16:0), EC 1.1.1.100
   3-Oxohexadecanoyl-[acyl-carrier protein] + H+ + NADPH <=> R-3-hydroxypalmitoyl-[acyl-carrier protein] + NADP+  (cytosol)
   Genes: SEEE0316_RS42975

121. 3-hydroxyacyl-[acyl-carrier-protein] dehydratase (n-C16:0), EC 4.2.1.59
   R-3-hydroxypalmitoyl-[acyl-carrier protein] => H2O + trans-Hexadec-2-enoyl-[acyl-carrier protein]  (cytosol)

122. enoyl-[acyl-carrier-protein] reductase (NADH) (n-C16:0), EC 1.3.1.9
   H+ + NADH + trans-Hexadec-2-enoyl-[acyl-carrier protein] => NAD+ + Palmitoyl-ACP (n-C16:0ACP)  (cytosol)
   Genes: SEEE0316_RS39080

123. 3-oxoacyl-[acyl-carrier-protein] synthase (n-C18:0), EC 2.3.1.41
   H+ + Malonyl-[acyl-carrier protein] + Palmitoyl-ACP (n-C16:0ACP) => 3-Oxooctadecanoyl-[acyl-carrier protein] + acyl carrier protein + CO2  (cytosol)
   Genes: SEEE0316_RS42965 and SEEE0316_RS42985

124. 3-oxoacyl-[acyl-carrier-protein] reductase (n-C18:0), EC 1.1.1.100
   3-Oxooctadecanoyl-[acyl-carrier protein] + H+ + NADPH <=> (R)-3-Hydroxyoctadecanoyl-[acyl-carrier protein] + NADP+  (cytosol)
   Genes: SEEE0316_RS42975

125. 3-hydroxyacyl-[acyl-carrier-protein] dehydratase (n-C18:0), EC 4.2.1.59
   (R)-3-Hydroxyoctadecanoyl-[acyl-carrier protein] => H2O + trans-octadec-2-enoyl-[acyl-carrier protein]  (cytosol)

126. enoyl-[acyl-carrier-protein] reductase (NADH) (n-C18:0), EC 1.3.1.9
   H+ + NADH + trans-octadec-2-enoyl-[acyl-carrier protein] => NAD+ + Octadecanoyl-ACP (n-C18:0ACP)  (cytosol)
   Genes: SEEE0316_RS39080

127. Palmitoyl Coenzyme A Hydrolase
   docosanoylcoa + H2O <=> CoA + Behenic acid + H+  (cytosol)
   Genes: WP_000425484.1 or SEEE0316_RS31150

128. Palmitoyl Coenzyme A Hydrolase, EC 3.1.2.2
   H2O + tetracosanoyl-CoA (n-C24:0CoA) <=> CoA + H+ + lignocerate  (cytosol)
   Genes: WP_000425484.1 or SEEE0316_RS31150

129. RE3237
   H2O + nervonyl coenzyme A <=> CoA + H+ + nervonate  (cytosol)
   Genes: WP_000425484.1 or SEEE0316_RS31150

130. RE3238
   11-cis-eicosenoyl-CoA + H2O <=> Eicosenoic acid + CoA + H+  (cytosol)
   Genes: WP_000425484.1 or SEEE0316_RS31150

131. RE3239
   cis-13-docosenoyl-CoA + H2O <=> CoA + docosenoic acid (C22:1) + H+  (cytosol)
   Genes: SEEE0316_RS31150 or WP_000425484.1